AGORA2 Escherichia coli p0305293 10: Heme synthesis
Organism: Escherichia coli p0305293 10
9 reactions and 8 genes.

1. Ferrochelatase, Cytosol
   Fe2+ + Protoporphyrin → 2 H+ + Protoheme  (cytosol)
   Genes: ECP030529310_RS19815

2. Heme O synthase, EC 2.5.1.-
   Farnesyl diphosphate + H2O + Protoheme → Heme O + Diphosphate  (cytosol)
   Genes: ECP030529310_RS20050

3. glutamate-1-semialdehyde aminotransferase, EC 5.4.3.8
   L-Glutamate 1-semialdehyde ⇌ 5-Amino-4-oxopentanoate  (cytosol)
   Genes: ECP030529310_RS21375

4. Porphobilinogen Synthase, EC 4.2.1.24
   2 5-Amino-4-oxopentanoate → 2 H2O + H+ + Porphobilinogen  (cytosol)
   Genes: ECP030529310_RS20340

5. Hydroxymethylbilane Synthase, EC 2.5.1.61, 4.3.1.8
   H2O + 4 Porphobilinogen → Hydroxymethylbilane + 4 Ammonium  (cytosol)
   Genes: ECP030529310_RS03345

6. Uroporphyrinogen-Iii Synthase, EC 4.2.1.75
   Hydroxymethylbilane → H2O + Uroporphyrinogen III  (cytosol)
   Genes: ECP030529310_RS03350

7. Uroporphyrinogen Decarboxylase (Uroporphyrinogen Iii), EC 4.1.1.37
   4 H+ + Uroporphyrinogen III → 4 CO2 + Coproporphyrinogen III  (cytosol)
   Genes: ECP030529310_RS02410

8. Coproporphyrinogen Oxidase (O2 Required), EC 1.3.3.3
   Coproporphyrinogen III + 2 H+ + O2 → 2 CO2 + 2 H2O + Protoporphyrinogen IX  (cytosol)
   Genes: ECP030529310_RS0125570

9. uroporphyrinogen decarboxylase (uroporphyrinogen I), EC 4.1.1.37
   UroporphyrinogenI + 4 H+ → 4 CO2 + Coproporphyrinogen I  (cytosol)
   Genes: ECP030529310_RS02410